A KEGG organism pathway
Organism: Haloquadratum walsbyi C23 (Prokaryotes > Archaea > Methanobacteriota > Haloquadratum) (part 1 of 5)
Derived from the reference map by orthology, which does not show that the pathway is active here.

Reaction sequence 1 (genes listed for only part of it):
1) Acetyl-CoA + Oxaloacetate <=> Citrate. Citrate + CoA <=> Acetyl-CoA + H2O + Oxaloacetate (R00351, EC 2.3.3.1, 2.3.3.5). Catalysed by citrate synthase: citZ (Hqrw_1411).
2) Citrate <=> Isocitrate. Citrate <=> cis-Aconitate + H2O (R01325, EC 4.2.1.3). Catalysed by aconitate hydratase: citB (Hqrw_3652). Then: Isocitrate <=> cis-Aconitate + H2O (R01900, EC 4.2.1.3). Catalysed by aconitate hydratase: citB. Alternatively: Citrate <=> Isocitrate (R01324, EC 4.2.1.3). Catalysed by aconitate hydratase: citB.
3) Isocitrate <=> 2-Oxoglutarate. Isocitrate + NADP+ <=> Oxalosuccinate + NADPH + H+ (R01899, EC 1.1.1.42). Catalysed by isocitrate dehydrogenase: icd (Hqrw_3774). Then: Oxalosuccinate <=> 2-Oxoglutarate + CO2 (R00268, EC 1.1.1.42). Catalysed by isocitrate dehydrogenase: icd. Alternatively: Isocitrate + NADP+ <=> 2-Oxoglutarate + CO2 + NADPH + H+ (R00267, EC 1.1.1.42). Catalysed by isocitrate dehydrogenase: icd.
4) 2-Oxoglutarate + Enzyme N6-(lipoyl)lysine => [Dihydrolipoyllysine-residue succinyltransferase] S-succinyldihydrolipoyllysine. Reaction R00621 then R03316 or R01700. No gene is listed for this step.
5) [Dihydrolipoyllysine-residue succinyltransferase] S-succinyldihydrolipoyllysine => Succinyl-CoA + Enzyme N6-(dihydrolipoyl)lysine. Reaction R02570. No gene is listed for this step.
6) Enzyme N6-(dihydrolipoyl)lysine <=> Enzyme N6-(lipoyl)lysine. Enzyme N6-(dihydrolipoyl)lysine + NAD+ <=> Enzyme N6-(lipoyl)lysine + NADH + H+ (R07618, EC 1.8.1.4). Catalysed by dihydrolipoyl dehydrogenase: Hqrw_1115.
* Alternative to steps 4-5: 2-Oxoglutarate <=> Succinyl-CoA. 2 Reduced ferredoxin + Succinyl-CoA + CO2 + 2 H+ <=> 2 Oxidized ferredoxin + 2-Oxoglutarate + CoA (R01197, EC 1.2.7.11, 1.2.7.3). Catalysed by 2-oxoglutarate/2-oxoacid ferredoxin oxidoreductase subunit alpha: korA (Hqrw_1637); 2-oxoglutarate/2-oxoacid ferredoxin oxidoreductase subunit beta: korB (Hqrw_1636).
7) Succinyl-CoA <=> Succinate. ATP + Succinate + CoA <=> ADP + Orthophosphate + Succinyl-CoA (R00405, EC 6.2.1.5). Catalysed by succinyl-CoA synthetase alpha subunit: sucD (Hqrw_3250); succinyl-CoA synthetase beta subunit: sucC (Hqrw_3251).
8) Succinate <=> Fumarate. Quinone + Succinate <=> Hydroquinone + Fumarate (R02164, EC 1.3.5.1). Catalysed by succinate dehydrogenase flavoprotein subunit: sdhA2 (Hqrw_2732), sdhA1 (Hqrw_3508); succinate dehydrogenase iron-sulfur subunit: sdhB (Hqrw_3509); succinate dehydrogenase cytochrome b subunit: sdhC (Hqrw_3511); succinate dehydrogenase membrane anchor subunit: sdhD (Hqrw_3510).
9) Fumarate <=> (S)-Malate. (S)-Malate <=> Fumarate + H2O (R01082, EC 4.2.1.2). Catalysed by fumarate hydratase, class II: fumC (Hqrw_2768).
10) (S)-Malate <=> Oxaloacetate. (S)-Malate + NAD+ <=> Oxaloacetate + NADH + H+ (R00342, EC 1.1.1.37). Catalysed by malate dehydrogenase: mdh (Hqrw_3988).

Reaction sequence 2:
1) 5-Phospho-alpha-D-ribose 1-diphosphate + L-Glutamine <=> 5-Phosphoribosylamine. 5-Phosphoribosylamine + Diphosphate + L-Glutamate <=> L-Glutamine + 5-Phospho-alpha-D-ribose 1-diphosphate + H2O (R01072, EC 2.4.2.14). Catalysed by amidophosphoribosyltransferase: purF (Hqrw_3293).
2) 5-Phosphoribosylamine <=> 5'-Phosphoribosylglycinamide. ATP + 5-Phosphoribosylamine + Glycine <=> ADP + Orthophosphate + 5'-Phosphoribosylglycinamide (R04144, EC 6.3.4.13). Catalysed by phosphoribosylamine---glycine ligase: purD (Hqrw_2869).
3) 5'-Phosphoribosylglycinamide <=> 5'-Phosphoribosyl-N-formylglycinamide. 10-Formyltetrahydrofolate + 5'-Phosphoribosylglycinamide <=> Tetrahydrofolate + 5'-Phosphoribosyl-N-formylglycinamide (R04325, EC 2.1.2.2). Catalysed by phosphoribosylglycinamide/phosphoribosylaminoimidazolecarboxamide formyltransferase: purNH (Hqrw_1776). Alternatively: Formate + ATP + 5'-Phosphoribosylglycinamide <=> ADP + Orthophosphate + 5'-Phosphoribosyl-N-formylglycinamide (R06974, EC 6.3.1.21). Catalysed by phosphoribosylglycinamide formyltransferase 2: purT (Hqrw_1562).
4) 5'-Phosphoribosyl-N-formylglycinamide <=> 2-(Formamido)-N1-(5'-phosphoribosyl)acetamidine. ATP + 5'-Phosphoribosyl-N-formylglycinamide + L-Glutamine + H2O <=> ADP + Orthophosphate + 2-(Formamido)-N1-(5'-phosphoribosyl)acetamidine + L-Glutamate (R04463, EC 6.3.5.3). Catalysed by phosphoribosylformylglycinamidine synthase subunit PurS: purS (Hqrw_3672); phosphoribosylformylglycinamidine synthase subunit PurQ / glutaminase: purQ (Hqrw_3673); phosphoribosylformylglycinamidine synthase subunit PurL: purL (Hqrw_1810).
5) 2-(Formamido)-N1-(5'-phosphoribosyl)acetamidine <=> Aminoimidazole ribotide. ATP + 2-(Formamido)-N1-(5'-phosphoribosyl)acetamidine <=> ADP + Orthophosphate + Aminoimidazole ribotide (R04208, EC 6.3.3.1). Catalysed by phosphoribosylformylglycinamidine cyclo-ligase: purM (Hqrw_2996).
6) Aminoimidazole ribotide <=> 5-Carboxyamino-1-(5-phospho-D-ribosyl)imidazole. ATP + Aminoimidazole ribotide + HCO3- <=> ADP + Orthophosphate + 5-Carboxyamino-1-(5-phospho-D-ribosyl)imidazole (R07404, EC 6.3.4.18). Catalysed by 5-(carboxyamino)imidazole ribonucleotide synthase: purK (Hqrw_1749).
7) 5-Carboxyamino-1-(5-phospho-D-ribosyl)imidazole <=> 1-(5-Phospho-D-ribosyl)-5-amino-4-imidazolecarboxylate (R07405, EC 5.4.99.18). Catalysed by 5-(carboxyamino)imidazole ribonucleotide mutase: purE1 (Hqrw_1750).
8) 1-(5-Phospho-D-ribosyl)-5-amino-4-imidazolecarboxylate <=> 1-(5'-Phosphoribosyl)-5-amino-4-(N-succinocarboxamide)-imidazole. ATP + 1-(5-Phospho-D-ribosyl)-5-amino-4-imidazolecarboxylate + L-Aspartate <=> ADP + Orthophosphate + 1-(5'-Phosphoribosyl)-5-amino-4-(N-succinocarboxamide)-imidazole (R04591, EC 6.3.2.6). Catalysed by phosphoribosylaminoimidazole-succinocarboxamide synthase: purC (Hqrw_3669).
9) 1-(5'-Phosphoribosyl)-5-amino-4-(N-succinocarboxamide)-imidazole <=> 1-(5'-Phosphoribosyl)-5-amino-4-imidazolecarboxamide. 1-(5'-Phosphoribosyl)-5-amino-4-(N-succinocarboxamide)-imidazole <=> Fumarate + 1-(5'-Phosphoribosyl)-5-amino-4-imidazolecarboxamide (R04559, EC 4.3.2.2). Catalysed by adenylosuccinate lyase: purB (Hqrw_1777).
10) 1-(5'-Phosphoribosyl)-5-amino-4-imidazolecarboxamide <=> 1-(5'-Phosphoribosyl)-5-formamido-4-imidazolecarboxamide. 10-Formyltetrahydrofolate + 1-(5'-Phosphoribosyl)-5-amino-4-imidazolecarboxamide <=> Tetrahydrofolate + 1-(5'-Phosphoribosyl)-5-formamido-4-imidazolecarboxamide (R04560, EC 2.1.2.3). Catalysed by phosphoribosylglycinamide/phosphoribosylaminoimidazolecarboxamide formyltransferase: purNH.
11) 1-(5'-Phosphoribosyl)-5-formamido-4-imidazolecarboxamide <=> IMP. IMP + H2O <=> 1-(5'-Phosphoribosyl)-5-formamido-4-imidazolecarboxamide (R01127, EC 3.5.4.10). Catalysed by IMP cyclohydrolase: purO (Hqrw_1008).

Reaction sequence 3:
1) Pyruvate <=> (S)-2-Acetolactate. (S)-2-Acetolactate + CO2 <=> 2 Pyruvate (R00226, EC 2.2.1.6). Catalysed by acetolactate synthase I/II/III large subunit: ilvB (Hqrw_3053); acetolactate synthase I/III small subunit: ilvN (Hqrw_3054).
2) (S)-2-Acetolactate <=> 3-Hydroxy-3-methyl-2-oxobutanoic acid (R05071, EC 1.1.1.86). Catalysed by ketol-acid reductoisomerase: ilvC (Hqrw_3055).
3) 3-Hydroxy-3-methyl-2-oxobutanoic acid => (R)-2,3-Dihydroxy-3-methylbutanoate. (R)-2,3-Dihydroxy-3-methylbutanoate + NADP+ <=> 3-Hydroxy-3-methyl-2-oxobutanoic acid + NADPH + H+ (R04440, EC 1.1.1.86). Catalysed by ketol-acid reductoisomerase: ilvC.
* Alternative to steps 2-3: (S)-2-Acetolactate => (R)-2,3-Dihydroxy-3-methylbutanoate. (R)-2,3-Dihydroxy-3-methylbutanoate + NADP+ <=> (S)-2-Acetolactate + NADPH + H+ (R04439, EC 1.1.1.86). Catalysed by ketol-acid reductoisomerase: ilvC.
4) (R)-2,3-Dihydroxy-3-methylbutanoate <=> 3-Methyl-2-oxobutanoic acid. (R)-2,3-Dihydroxy-3-methylbutanoate <=> 3-Methyl-2-oxobutanoic acid + H2O (R04441, EC 4.2.1.9). Catalysed by dihydroxy-acid dehydratase: ilvD (Hqrw_3538).
5) 3-Methyl-2-oxobutanoic acid <=> L-Valine. L-Valine + 2-Oxoglutarate <=> 3-Methyl-2-oxobutanoic acid + L-Glutamate (R01214, EC 2.6.1.42). Catalysed by branched-chain amino acid aminotransferase: pabC (Hqrw_1276), ilvE (Hqrw_3795).
6) New starting compound: 2-Oxobutanoate <=> (S)-2-Aceto-2-hydroxybutanoate. Pyruvate + 2-Oxobutanoate <=> (S)-2-Aceto-2-hydroxybutanoate + CO2 (R08648, EC 2.2.1.6). Catalysed by acetolactate synthase I/II/III large subunit: ilvB; acetolactate synthase I/III small subunit: ilvN.
7) (S)-2-Aceto-2-hydroxybutanoate <=> (R)-3-Hydroxy-3-methyl-2-oxopentanoate (R05069, EC 1.1.1.86). Catalysed by ketol-acid reductoisomerase: ilvC.
8) (R)-3-Hydroxy-3-methyl-2-oxopentanoate => (R)-2,3-Dihydroxy-3-methylpentanoate. (R)-2,3-Dihydroxy-3-methylpentanoate + NADP+ <=> (R)-3-Hydroxy-3-methyl-2-oxopentanoate + NADPH + H+ (R05068, EC 1.1.1.86). Catalysed by ketol-acid reductoisomerase: ilvC.
9) (R)-2,3-Dihydroxy-3-methylpentanoate <=> (S)-3-Methyl-2-oxopentanoic acid. (R)-2,3-Dihydroxy-3-methylpentanoate <=> (S)-3-Methyl-2-oxopentanoic acid + H2O (R05070, EC 4.2.1.9). Catalysed by dihydroxy-acid dehydratase: ilvD.
10) (S)-3-Methyl-2-oxopentanoic acid <=> L-Isoleucine. L-Isoleucine + 2-Oxoglutarate <=> (S)-3-Methyl-2-oxopentanoic acid + L-Glutamate (R02199, EC 2.6.1.42). Catalysed by branched-chain amino acid aminotransferase: pabC, ilvE.

Reaction sequence 4:
1) Acetyl-CoA + Oxaloacetate <=> Citrate. Reaction R00351 (citZ), as in step 1 of reaction sequence 1.
2) Citrate <=> cis-Aconitate. Reaction R01325 (citB), as in step 2 of reaction sequence 1.
3) cis-Aconitate <=> Isocitrate. Reaction R01900 (citB), as in step 2 of reaction sequence 1.
4) Isocitrate <=> Glyoxylate. Isocitrate <=> Succinate + Glyoxylate (R00479, EC 4.1.3.1). Catalysed by isocitrate/methylisocitrate lyase: aceA (Hqrw_3626).
5) Acetyl-CoA + Glyoxylate <=> (S)-Malate. L-Malyl-CoA <=> Acetyl-CoA + Glyoxylate (R00473, EC 4.1.3.24). Catalysed by bifunctional (S)-malyl-CoA lyase/thioesterase: aceB (Hqrw_1842). Then: L-Malyl-CoA + H2O <=> (S)-Malate + CoA (R10612, EC 3.1.2.30). Catalysed by bifunctional (S)-malyl-CoA lyase/thioesterase: aceB.
6) (S)-Malate <=> Oxaloacetate. Reaction R00342 (mdh), as in step 10 of reaction sequence 1.

Reaction sequence 5:
1) Glycerone phosphate <=> D-Glyceraldehyde 3-phosphate. D-Glyceraldehyde 3-phosphate <=> Glycerone phosphate (R01015, EC 5.3.1.1). Catalysed by triosephosphate isomerase (TIM): tpiA (Hqrw_3884).
2) D-Glyceraldehyde 3-phosphate <=> 3-Phospho-D-glyceroyl phosphate. D-Glyceraldehyde 3-phosphate + Orthophosphate + NAD+ <=> 3-Phospho-D-glyceroyl phosphate + NADH + H+ (R01061, EC 1.2.1.12, 1.2.1.59). Catalysed by glyceraldehyde 3-phosphate dehydrogenase (phosphorylating): gap2 (Hqrw_1467); glyceraldehyde-3-phosphate dehydrogenase (NAD(P)+) (phosphorylating): gap1 (Hqrw_1421). Alternatively: D-Glyceraldehyde 3-phosphate + Orthophosphate + NADP+ <=> 3-Phospho-D-glyceroyl phosphate + NADPH + H+ (R01063, EC 1.2.1.59). Catalysed by glyceraldehyde-3-phosphate dehydrogenase (NAD(P)+) (phosphorylating): gap1.
3) 3-Phospho-D-glyceroyl phosphate <=> 3-Phospho-D-glycerate. ATP + 3-Phospho-D-glycerate <=> ADP + 3-Phospho-D-glyceroyl phosphate (R01512, EC 2.7.2.3). Catalysed by phosphoglycerate kinase: pgk (Hqrw_1468).
4) 3-Phospho-D-glycerate <=> 2-Phospho-D-glycerate. 2-Phospho-D-glycerate <=> 3-Phospho-D-glycerate (R01518, EC 5.4.2.12). Catalysed by 2,3-bisphosphoglycerate-independent phosphoglycerate mutase: gpmI (Hqrw_3153).
5) 2-Phospho-D-glycerate <=> Phosphoenolpyruvate. 2-Phospho-D-glycerate <=> Phosphoenolpyruvate + H2O (R00658, EC 4.2.1.11). Catalysed by enolase 1/2/3: eno (Hqrw_3348).
6) Phosphoenolpyruvate <=> Pyruvate. ATP + Pyruvate <=> ADP + Phosphoenolpyruvate (R00200, EC 2.7.1.40). Catalysed by pyruvate kinase: pykA (Hqrw_1679).

Reaction sequence 6 (genes listed for only part of it):
1) Acetyl-CoA <=> Acetoacetyl-CoA. 2 Acetyl-CoA <=> CoA + Acetoacetyl-CoA (R00238, EC 2.3.1.9). Catalysed by acetyl-CoA C-acetyltransferase: acaB1 (Hqrw_1699), acaB2 (Hqrw_2551).
2) Acetoacetyl-CoA + Acetyl-CoA <=> (S)-3-Hydroxy-3-methylglutaryl-CoA. (S)-3-Hydroxy-3-methylglutaryl-CoA + CoA <=> Acetyl-CoA + H2O + Acetoacetyl-CoA (R01978, EC 2.3.3.10). Catalysed by hydroxymethylglutaryl-CoA synthase: hmgB (Hqrw_3263).
3) (S)-3-Hydroxy-3-methylglutaryl-CoA <=> (R)-Mevalonate. (R)-Mevalonate + CoA + 2 NADP+ <=> (S)-3-Hydroxy-3-methylglutaryl-CoA + 2 NADPH + 2 H+ (R02082, EC 1.1.1.34). Catalysed by hydroxymethylglutaryl-CoA reductase (NADPH): hmgA (Hqrw_3777).
4) (R)-Mevalonate <=> (R)-5-Phosphomevalonate. ATP + (R)-Mevalonate <=> ADP + (R)-5-Phosphomevalonate (R02245, EC 2.7.1.36). Catalysed by mevalonate kinase: mvk (Hqrw_3336).
5) (R)-5-Phosphomevalonate <=> trans-Anhydromevalonate 5-phosphate. Reaction R12894. No gene is listed for this step.
6) trans-Anhydromevalonate 5-phosphate <=> Isopentenyl phosphate. Reaction R12895. No gene is listed for this step.
* Alternative to steps 5-6: (R)-5-Phosphomevalonate <=> Isopentenyl phosphate. (R)-5-Phosphomevalonate + ATP <=> Isopentenyl phosphate + ADP + Orthophosphate + CO2 (R10561, EC 4.1.1.99). Catalysed by phosphomevalonate decarboxylase: mvaD (Hqrw_1624).
7) From the product of step 3: (R)-Mevalonate <=> (R)-Mevalonate 3-phosphate. Reaction R10779. No gene is listed for this step.
8) (R)-Mevalonate 3-phosphate <=> (R)-Mevalonate 3,5-bisphosphate. Reaction R10780. No gene is listed for this step.
9) (R)-Mevalonate 3,5-bisphosphate <=> Isopentenyl phosphate. Reaction R10781. No gene is listed for this step.
10) Isopentenyl phosphate <=> Isopentenyl diphosphate. ATP + Isopentenyl phosphate <=> ADP + Isopentenyl diphosphate (R10093, EC 2.7.4.26). Catalysed by isopentenyl phosphate kinase: Hqrw_3337.
11) Isopentenyl diphosphate <=> Dimethylallyl diphosphate (R01123, EC 5.3.3.2). Catalysed by isopentenyl-diphosphate Delta-isomerase: idiA (Hqrw_3131).

Reaction sequence 7:
1) Chorismate <=> Anthranilate. Chorismate + Ammonia <=> Anthranilate + Pyruvate + H2O (R00985, EC 4.1.3.27). Catalysed by anthranilate synthase component I: pabB (Hqrw_1919), trpE (Hqrw_3710); anthranilate synthase component II: pabA (Hqrw_1918), trpG (Hqrw_3709). Alternatively: Chorismate + L-Glutamine <=> Anthranilate + Pyruvate + L-Glutamate (R00986, EC 4.1.3.27). Catalysed by anthranilate synthase component I: pabB, trpE; anthranilate synthase component II: pabA, trpG.
2) Anthranilate <=> N-(5-Phospho-D-ribosyl)anthranilate. N-(5-Phospho-D-ribosyl)anthranilate + Diphosphate <=> Anthranilate + 5-Phospho-alpha-D-ribose 1-diphosphate (R01073, EC 2.4.2.18). Catalysed by anthranilate phosphoribosyltransferase: trpD2 (Hqrw_3660), trpD1 (Hqrw_3712).
3) N-(5-Phospho-D-ribosyl)anthranilate <=> 1-(2-Carboxyphenylamino)-1-deoxy-D-ribulose 5-phosphate (R03509, EC 5.3.1.24). Catalysed by phosphoribosylanthranilate isomerase: trpF (Hqrw_3711).
4) 1-(2-Carboxyphenylamino)-1-deoxy-D-ribulose 5-phosphate <=> Indoleglycerol phosphate. 1-(2-Carboxyphenylamino)-1-deoxy-D-ribulose 5-phosphate <=> Indoleglycerol phosphate + CO2 + H2O (R03508, EC 4.1.1.48). Catalysed by indole-3-glycerol phosphate synthase: trpC (Hqrw_1196).
5) Indoleglycerol phosphate <=> L-Tryptophan. L-Serine + Indoleglycerol phosphate <=> L-Tryptophan + D-Glyceraldehyde 3-phosphate + H2O (R02722, EC 4.2.1.20). Catalysed by tryptophan synthase alpha chain: trpA (Hqrw_1194); tryptophan synthase beta chain: trpB (Hqrw_1195).

Reaction sequence 8:
1) L-Glutamine <=> Carbamoyl phosphate. 2 ATP + L-Glutamine + HCO3- + H2O <=> 2 ADP + Orthophosphate + L-Glutamate + Carbamoyl phosphate (R00575, EC 6.3.5.5). Catalysed by carbamoyl-phosphate synthase large subunit: Hqrw_3371, carB (Hqrw_3840); carbamoyl-phosphate synthase small subunit: carA (Hqrw_3133).
2) Carbamoyl phosphate <=> N-Carbamoyl-L-aspartate. Carbamoyl phosphate + L-Aspartate <=> Orthophosphate + N-Carbamoyl-L-aspartate (R01397, EC 2.1.3.2). Catalysed by aspartate carbamoyltransferase catalytic subunit: pyrB (Hqrw_2019); aspartate carbamoyltransferase regulatory subunit: pyrI (Hqrw_2018).
3) N-Carbamoyl-L-aspartate <=> (S)-Dihydroorotate. (S)-Dihydroorotate + H2O <=> N-Carbamoyl-L-aspartate (R01993, EC 3.5.2.3). Catalysed by dihydroorotase: pyrC1 (Hqrw_1069).
4) (S)-Dihydroorotate <=> Orotate. (S)-Dihydroorotate + Quinone <=> Orotate + Hydroquinone (R01868, EC 1.3.5.2). Catalysed by dihydroorotate dehydrogenase: pyrD (Hqrw_1058).
5) Orotate + 5-Phospho-alpha-D-ribose 1-diphosphate <=> Orotidine 5'-phosphate. Orotidine 5'-phosphate + Diphosphate <=> Orotate + 5-Phospho-alpha-D-ribose 1-diphosphate (R01870, EC 2.4.2.10). Catalysed by orotate phosphoribosyltransferase: pyrE2 (Hqrw_3792).
6) Orotidine 5'-phosphate <=> UMP. Orotidine 5'-phosphate <=> UMP + CO2 (R00965, EC 4.1.1.23). Catalysed by orotidine-5'-phosphate decarboxylase: pyrF (Hqrw_3781).

Reaction sequence 9:
1) L-Aspartate <=> 4-Phospho-L-aspartate. ATP + L-Aspartate <=> ADP + 4-Phospho-L-aspartate (R00480, EC 2.7.2.4). Catalysed by aspartate kinase: lysC (Hqrw_1005).
2) 4-Phospho-L-aspartate <=> L-Aspartate 4-semialdehyde. L-Aspartate 4-semialdehyde + Orthophosphate + NADP+ <=> 4-Phospho-L-aspartate + NADPH + H+ (R02291, EC 1.2.1.11). Catalysed by aspartate-semialdehyde dehydrogenase: asd (Hqrw_3307).
3) L-Aspartate 4-semialdehyde <=> L-Homoserine. L-Homoserine + NAD+ <=> L-Aspartate 4-semialdehyde + NADH + H+ (R01773, EC 1.1.1.3). Catalysed by homoserine dehydrogenase: hom (Hqrw_3912). Alternatively: L-Homoserine + NADP+ <=> L-Aspartate 4-semialdehyde + NADPH + H+ (R01775, EC 1.1.1.3). Catalysed by homoserine dehydrogenase: hom.
4) L-Homoserine <=> O-Phospho-L-homoserine. ATP + L-Homoserine <=> ADP + O-Phospho-L-homoserine (R01771, EC 2.7.1.39). Catalysed by homoserine kinase: thrB (Hqrw_3851).
5) O-Phospho-L-homoserine <=> L-Threonine. O-Phospho-L-homoserine + H2O <=> L-Threonine + Orthophosphate (R01466, EC 4.2.3.1). Catalysed by threonine synthase: thrC1 (Hqrw_1047), thrC2 (Hqrw_1669).

Reaction sequence 10:
1) 5-Amino-6-(1-D-ribitylamino)uracil <=> 5-Amino-5-(4-hydroxybenzyl)-6-(D-ribitylimino)-5,6-dihydrouracil. 5-Amino-6-(1-D-ribitylamino)uracil + L-Tyrosine + S-Adenosyl-L-methionine <=> 5-Amino-5-(4-hydroxybenzyl)-6-(D-ribitylimino)-5,6-dihydrouracil + Iminoglycine + L-Methionine + 5'-Deoxyadenosine (R12161, EC 2.5.1.147). Catalysed by 5-amino-6-(D-ribitylamino)uracil---L-tyrosine 4-hydroxyphenyl transferase: cofH (Hqrw_3668).
2) 5-Amino-5-(4-hydroxybenzyl)-6-(D-ribitylimino)-5,6-dihydrouracil <=> 7,8-Didemethyl-8-hydroxy-5-deazariboflavin. 5-Amino-5-(4-hydroxybenzyl)-6-(D-ribitylimino)-5,6-dihydrouracil + S-Adenosyl-L-methionine <=> 7,8-Didemethyl-8-hydroxy-5-deazariboflavin + Ammonia + L-Methionine + 5'-Deoxyadenosine (R12162, EC 4.3.1.32). Catalysed by 7,8-didemethyl-8-hydroxy-5-deazariboflavin synthase: cofG (Hqrw_3666).
3) New starting compound: (2S)-2-Phospholactate <=> (2S)-Lactyl-2-diphospho-5'-guanosine. (2S)-2-Phospholactate + GTP <=> (2S)-Lactyl-2-diphospho-5'-guanosine + Diphosphate (R09397, EC 2.7.7.68). Catalysed by 2-phospho-L-lactate/phosphoenolpyruvate guanylyltransferase: cofC (Hqrw_3691).
4) (2S)-Lactyl-2-diphospho-5'-guanosine + 7,8-Didemethyl-8-hydroxy-5-deazariboflavin <=> Coenzyme F420-0. 7,8-Didemethyl-8-hydroxy-5-deazariboflavin + (2S)-Lactyl-2-diphospho-5'-guanosine <=> Coenzyme F420-0 + GMP (R09398, EC 2.7.8.28). Catalysed by LPPG:FO 2-phospho-L-lactate transferase: cofD (Hqrw_3528).
5) Coenzyme F420-0 <=> Coenzyme F420-1. Coenzyme F420-0 + GTP + L-Glutamate <=> Coenzyme F420-1 + GDP + Orthophosphate (R09399, EC 6.3.2.31). Catalysed by coenzyme F420-0:L-glutamate ligase / coenzyme F420-1:gamma-L-glutamate ligase: cofE (Hqrw_3696).
6) Coenzyme F420-1 <=> Coenzyme F420. Coenzyme F420-1 + GTP + L-Glutamate <=> Coenzyme F420 + GDP + Orthophosphate (R09400, EC 6.3.2.34). Catalysed by coenzyme F420-0:L-glutamate ligase / coenzyme F420-1:gamma-L-glutamate ligase: cofE.

Reaction sequence 11:
1) D-Gluconic acid <=> 2-Dehydro-3-deoxy-D-gluconate. D-Gluconic acid <=> 2-Dehydro-3-deoxy-D-gluconate + H2O (R01538, EC 4.2.1.140). Catalysed by gluconate/galactonate dehydratase: gnaD (Hqrw_2676).
2) 2-Dehydro-3-deoxy-D-gluconate <=> 2-Dehydro-3-deoxy-6-phospho-D-gluconate. ATP + 2-Dehydro-3-deoxy-D-gluconate <=> ADP + 2-Dehydro-3-deoxy-6-phospho-D-gluconate (R01541, EC 2.7.1.45). Catalysed by 2-dehydro-3-deoxygluconokinase: kdgK (Hqrw_1537).
3) 2-Dehydro-3-deoxy-6-phospho-D-gluconate <=> D-Glyceraldehyde 3-phosphate + Pyruvate (R05605, EC 4.1.2.14, 4.1.2.55). Catalysed by 2-dehydro-3-deoxyphosphogluconate aldolase / (4S)-4-hydroxy-2-oxoglutarate aldolase: kdgA (Hqrw_1592).
4) D-Glyceraldehyde 3-phosphate <=> 3-Phospho-D-glyceroyl phosphate. Reaction R01061 (gap2, gap1), as in step 2 of reaction sequence 5. Alternatively: Reaction R01063 (gap1), as in step 2 of reaction sequence 5.
5) 3-Phospho-D-glyceroyl phosphate <=> 3-Phospho-D-glycerate. Reaction R01512 (pgk), as in step 3 of reaction sequence 5.

Reaction sequence 12:
1) Lycopene <=> Dihydroisopentenyldehydrorhodopin. Dimethylallyl diphosphate + Lycopene + H2O <=> Dihydroisopentenyldehydrorhodopin + Diphosphate (R12285, EC 2.5.1.150). Catalysed by lycopene elongase/hydratase (dihydrobisanhydrobacterioruberin-forming): lyeJ (Hqrw_3256).
2) Dihydroisopentenyldehydrorhodopin <=> Isopentenyldehydrorhodopin. Dihydroisopentenyldehydrorhodopin + Acceptor <=> Isopentenyldehydrorhodopin + Reduced acceptor (R12708, EC 1.3.99.37). Catalysed by 1-hydroxy-2-isopentenylcarotenoid 3,4-desaturase: crtI2 (Hqrw_1930), crtD (Hqrw_3257).
3) Isopentenyldehydrorhodopin <=> Dihydrobisanhydrobacterioruberin. Dimethylallyl diphosphate + Isopentenyldehydrorhodopin + H2O <=> Dihydrobisanhydrobacterioruberin + Diphosphate (R12286, EC 2.5.1.150). Catalysed by lycopene elongase/hydratase (dihydrobisanhydrobacterioruberin-forming): lyeJ.
4) Dihydrobisanhydrobacterioruberin <=> Bisanhydrobacterioruberin. Dihydrobisanhydrobacterioruberin + Acceptor <=> Bisanhydrobacterioruberin + Reduced acceptor (R12709, EC 1.3.99.37). Catalysed by 1-hydroxy-2-isopentenylcarotenoid 3,4-desaturase: crtI2, crtD.
5) Bisanhydrobacterioruberin <=> Monoanhydrobacterioruberin. Monoanhydrobacterioruberin <=> Bisanhydrobacterioruberin + H2O (R12712, EC 4.2.1.161). Catalysed by bisanhydrobacterioruberin hydratase: cruF (Hqrw_3255).
6) Monoanhydrobacterioruberin <=> Bacterioruberin. Bacterioruberin <=> Monoanhydrobacterioruberin + H2O (R12711, EC 4.2.1.161). Catalysed by bisanhydrobacterioruberin hydratase: cruF.

Reaction sequence 13:
1) UMP <=> UDP. ATP + UMP <=> ADP + UDP (R00158, EC 2.7.4.22). Catalysed by uridylate kinase: pyrH (Hqrw_1128).
2) UDP <=> UTP. ATP + UDP <=> ADP + UTP (R00156, EC 2.7.4.6). Catalysed by nucleoside-diphosphate kinase: ndk (Hqrw_3279).
3) UTP <=> CTP. ATP + UTP + Ammonia <=> ADP + Orthophosphate + CTP (R00571, EC 6.3.4.2). Catalysed by CTP synthase: pyrG (Hqrw_3757). Alternatively: ATP + UTP + L-Glutamine + H2O <=> ADP + Orthophosphate + CTP + L-Glutamate (R00573, EC 6.3.4.2). Catalysed by CTP synthase: pyrG.
4) CTP <=> CDP. ATP + CDP <=> ADP + CTP (R00570, EC 2.7.4.6). Catalysed by nucleoside-diphosphate kinase: ndk.

Reaction sequence 14:
1) L-Glutamate <=> LysW-L-glutamate. L-Glutamate + alpha-Aminoadipate carrier protein LysW + ATP <=> LysW-L-glutamate + ADP + Orthophosphate (R10929, EC 6.3.2.60). Catalysed by glutamate---[amino group carrier protein] ligase: argX (Hqrw_4129).
2) LysW-L-glutamate <=> LysW-L-glutamyl 5-phosphate. LysW-L-glutamate + ATP <=> LysW-L-glutamyl 5-phosphate + ADP (R10930, EC 2.7.2.19). Catalysed by [amino group carrier protein]-L-2-aminoadipate/L-glutamate 6-kinase: argB (Hqrw_4131).
3) LysW-L-glutamyl 5-phosphate <=> LysW-L-glutamate 5-semialdehyde. LysW-L-glutamyl 5-phosphate + NADPH + H+ <=> LysW-L-glutamate 5-semialdehyde + NADP+ + Orthophosphate (R10931, EC 1.2.1.106). Catalysed by [amino group carrier protein]-6-phospho-L-2-aminoadipate/5-phospho-L-glutamate reductase: argC (Hqrw_4130).
4) LysW-L-glutamate 5-semialdehyde <=> LysW-L-ornithine. LysW-L-glutamate 5-semialdehyde + L-Glutamate <=> LysW-L-ornithine + 2-Oxoglutarate (R10932, EC 2.6.1.-). Catalysed by [amino-group carrier protein]-gamma-(L-lysyl/L-ornithyl)-L-glutamate aminotransferase: argD (Hqrw_4132).
5) LysW-L-ornithine <=> L-Ornithine. LysW-L-ornithine + H2O <=> L-Ornithine + alpha-Aminoadipate carrier protein LysW (R10933, EC 3.5.1.132). Catalysed by [amino group carrier protein]-lysine/ornithine hydrolase: argE2 (Hqrw_4133).

Reaction sequence 15:
1) GTP <=> (8S)-3',8-Cyclo-7,8-dihydroguanosine 5'-triphosphate. GTP + S-Adenosyl-L-methionine + Reduced acceptor <=> (8S)-3',8-Cyclo-7,8-dihydroguanosine 5'-triphosphate + 5'-Deoxyadenosine + L-Methionine + Acceptor (R09394, EC 4.1.99.22). Catalysed by GTP 3',8-cyclase: moaA (Hqrw_3363).
2) (8S)-3',8-Cyclo-7,8-dihydroguanosine 5'-triphosphate <=> Precursor Z. (8S)-3',8-Cyclo-7,8-dihydroguanosine 5'-triphosphate + H2O <=> Precursor Z + Diphosphate (R11372, EC 4.6.1.17). Catalysed by cyclic pyranopterin monophosphate synthase: moaC (Hqrw_2586).
3) Precursor Z <=> Molybdopterin. Precursor Z + 2 Thiocarboxy-[sulfur-carrier protein] <=> Molybdopterin + 2 Sulfur-carrier protein (R09395, EC 2.8.1.12). Catalysed by molybdopterin synthase catalytic subunit: moaE (Hqrw_1129).
4) Molybdopterin <=> Adenylated molybdopterin. ATP + Molybdopterin <=> Diphosphate + Adenylated molybdopterin (R09726, EC 2.7.7.75). Catalysed by molybdopterin adenylyltransferase: moaB2 (Hqrw_2410), moaB1 (Hqrw_3539).
5) Adenylated molybdopterin <=> Molybdoenzyme molybdenum cofactor. Adenylated molybdopterin + Molybdate <=> Molybdoenzyme molybdenum cofactor + AMP + H2O (R09735, EC 2.10.1.1). Catalysed by molybdopterin molybdotransferase: moeA2 (Hqrw_3868), moeA1 (Hqrw_3869).

Reaction sequence 16:
1) IMP <=> N6-(1,2-Dicarboxyethyl)-AMP. GTP + IMP + L-Aspartate <=> GDP + Orthophosphate + N6-(1,2-Dicarboxyethyl)-AMP (R01135, EC 6.3.4.4). Catalysed by adenylosuccinate synthase: purA (Hqrw_1775).
2) N6-(1,2-Dicarboxyethyl)-AMP <=> AMP. N6-(1,2-Dicarboxyethyl)-AMP <=> Fumarate + AMP (R01083, EC 4.3.2.2). Catalysed by adenylosuccinate lyase: purB.
3) AMP <=> ADP. ATP + AMP <=> 2 ADP (R00127, EC 2.7.4.3). Catalysed by adenylate kinase: adkA (Hqrw_1531), adk1 (Hqrw_3124); adenylate kinase: adk2 (Hqrw_3887).
4) ADP <=> ATP. ATP + NDP <=> ADP + Nucleoside triphosphate (R00331, EC 2.7.4.6). Catalysed by nucleoside-diphosphate kinase: ndk.

Reaction sequence 17:
1) Tetrahydrofolate <=> 5,10-Methylenetetrahydrofolate. 5,10-Methylenetetrahydrofolate + Glycine + H2O <=> Tetrahydrofolate + L-Serine (R00945, EC 2.1.2.1). Catalysed by glycine hydroxymethyltransferase: glyA (Hqrw_3163).
2) 5,10-Methylenetetrahydrofolate <=> 5,10-Methenyltetrahydrofolate. 5,10-Methylenetetrahydrofolate + NADP+ <=> 5,10-Methenyltetrahydrofolate + NADPH (R01220, EC 1.5.1.5). Catalysed by methylenetetrahydrofolate dehydrogenase (NADP+) / methenyltetrahydrofolate cyclohydrolase: folD (Hqrw_3162).
3) 5,10-Methenyltetrahydrofolate <=> 10-Formyltetrahydrofolate. 5,10-Methenyltetrahydrofolate + H2O <=> 10-Formyltetrahydrofolate + H+ (R01655, EC 3.5.4.9). Catalysed by methylenetetrahydrofolate dehydrogenase (NADP+) / methenyltetrahydrofolate cyclohydrolase: folD.
4) 10-Formyltetrahydrofolate <=> Tetrahydrofolate. Tetrahydrofolate + Formate + ATP <=> ADP + Orthophosphate + 10-Formyltetrahydrofolate (R00943, EC 6.3.4.3). Catalysed by formate--tetrahydrofolate ligase: fhs (Hqrw_1900).

Reaction sequence 18:
1) Pyruvate <=> (R)-2-Methylmalate. Acetyl-CoA + Pyruvate + H2O <=> (R)-2-Methylmalate + CoA (R07399, EC 2.3.3.21). Catalysed by (R)-citramalate synthase: leuA2 (Hqrw_1326).
2) (R)-2-Methylmalate <=> 2-Methylmaleate. (R)-2-Methylmalate <=> 2-Methylmaleate + H2O (R03896, EC 4.2.1.35). Catalysed by 3-isopropylmalate/(R)-2-methylmalate dehydratase large subunit: leuC (Hqrw_3056); 3-isopropylmalate/(R)-2-methylmalate dehydratase small subunit: leuD (Hqrw_3057).

The pathway described above: Metabolic pathways - Haloquadratum walsbyi C23
KEGG pathway hwc01100
Class: Pathway map
